One subsystem of GCA_030296915.1 (dienerlab/2026_strain_course), a genome-scale metabolic model of an organism or community that the file does not name: 4 reactions and 3 genes.

1. ATP:L-aspartate 4-phosphotransferase, EC 2.7.2.4
   ATP + L-Aspartate ⇌ ADP + 4-Phospho-L-aspartate  (cytosol)
   Genes: AP028031_1_2304
   KEGG R00480; MetaNetX MNXR96085

2. L-Aspartate-4-semialdehyde:NADP+ oxidoreductase (phosphorylating), EC 1.2.1.11
   Phosphate + NADP + L-Aspartate4-semialdehyde ⇌ H+ + NADPH + 4-Phospho-L-aspartate  (cytosol)
   Genes: AP028031_1_1591
   KEGG R02291; MetaNetX MNXR96039

3. L-Homoserine:NAD+ oxidoreductase, EC 1.1.1.3
   H+ + NADH + L-Aspartate4-semialdehyde → NAD + L-Homoserine  (cytosol)
   Genes: AP028031_1_2256
   KEGG R01773; MetaNetX MNXR100735

4. L-Homoserine:NADP+ oxidoreductase, EC 1.1.1.3
   H+ + NADPH + L-Aspartate4-semialdehyde → NADP + L-Homoserine  (cytosol)
   Genes: AP028031_1_2256
   KEGG R01775; MetaNetX MNXR100734

Genes: AP028031_1_2304, AP028031_1_2256, AP028031_1_1591

Subsystem: L-homoserine biosynthesis